One subsystem of SRR9206035.asm1 (Gibbons-Lab/2021_microbiome_course_data), a genome-scale metabolic model of an organism or community that the file does not name: 9 reactions and 10 genes.
The model file names no subsystems; reactions are grouped by the subsystem or pathway that their identifiers have in BiGG, VMH, KEGG or MetaCyc, so a group may be only a fragment of its pathway.

1. Alanine racemase, EC 5.1.1.1
   L-Alanine ⇌ D-Alanine  (cytosol)
   Genes: k141_62_167 or k141_65_40
   Rhea 20249, 20250; KEGG R00401; MetaNetX MNXR95693

2. L-alanine transaminase, EC 2.6.1.2
   2-Oxoglutarate + L-Alanine ⇌ L-Glutamate + Pyruvate  (cytosol)
   Genes: k141_22_157
   Rhea 19453, 19454; KEGG R00258; MetaNetX MNXR95698

3. Aspartate transaminase, EC 2.6.1.1
   2-Oxoglutarate + L-Aspartate ⇌ L-Glutamate + Oxaloacetate  (cytosol)
   Genes: k141_22_157 or k141_45_24 or k141_45_40
   Rhea 21824, 21825; KEGG R00355; MetaNetX MNXR96079

4. L-asparaginase, EC 3.5.1.1, 3.5.1.38, 3.5.5.4
   L-Asparagine + H2O → L-Aspartate + Ammonium  (periplasm)
   Genes: k141_32_116
   Rhea 21016, 21017; KEGG R00485; MetaNetX MNXR96056

5. L-asparaginase, EC 3.5.1.1, 3.5.1.38, 3.5.5.4
   L-Asparagine + H2O → L-Aspartate + Ammonium  (cytosol)
   Genes: k141_25_327 or k141_32_116
   Rhea 21016, 21017; KEGG R00485; MetaNetX MNXR96056

6. Asparagine synthase (glutamine-hydrolysing), EC 6.3.5.4
   L-Aspartate + ATP + L-Glutamine + H2O → AMP + L-Asparagine + L-Glutamate + H+ + Diphosphate  (cytosol)
   Genes: k141_25_327 or k141_64_27
   Rhea 12228, 12229; KEGG R00578; MetaNetX MNXR96059

7. Asparagine synthetase, EC 6.3.1.1, 6.3.5.4
   L-Aspartate + ATP + Ammonium → AMP + L-Asparagine + H+ + Diphosphate  (cytosol)
   Genes: k141_64_27
   Rhea 11372, 11373; KEGG R00483; MetaNetX MNXR96060

8. L-aspartate oxidase, EC 1.4.3.16, 1.4.3.2
   L-Aspartate + H2O + O2 → Hydrogen peroxide + Ammonium + Oxaloacetate  (cytosol)
   Genes: k141_25_229
   Rhea 19025, 19026; KEGG R00357; MetaNetX MNXR96088

9. L-aspartase, EC 4.3.1.1
   L-Aspartate → Fumarate + Ammonium  (cytosol)
   Genes: k141_62_175
   Rhea 16601, 16602; KEGG R00490; MetaNetX MNXR96099

Subsystem: Alanine and Aspartate Metabolism